Pichia stipitis (ModelSEED/ModelSEEDDatabase): Tryptophan metabolism
Organism: Scheffersomyces stipitis
18 reactions.

1. 5-Hydroxyindoleacetaldehyde:NAD+ oxidoreductase (r164)
   H2O + NAD+ + 5-Hydroxyindoleacetaldehyde => NADH + H+ + 5-Hydroxyindoleacetate  (c)

2. Transferases (r491)
   Indole <=> Indole-3-acetate  (c)

3. gamma-Amino-gamma-cyanobutanoate aminohydrolase (r821)
   2 H2O + 3-Indoleacetonitrile => NH3 + Indole-3-acetate  (c)

4. L-serine hydro-lyase (adding indole; L-tryptophan-forming) (r909)
   L-Serine + Indole => H2O + L-Tryptophan  (c)

5. L-tryptophan:oxygen 2,3-oxidoreductase (decyclizing) (r109)
   Oxygen + L-Tryptophan => L-Formylkynurenine  (c)

6. N-Formyl-L-kynurenine amidohydrolase (r799)
   H2O + L-Formylkynurenine => Formate + L-Kynurenine  (c)

7. L-Kynurenine,NADPH:oxygen oxidoreductase (3-hydroxylating) (r130)
   H+ + NADPH + Oxygen + L-Kynurenine => H2O + NADP+ + 3-Hydroxy-L-kynurenine  (c)

8. 3-Hydroxy-L-kynurenine hydrolase (r847)
   H2O + 3-Hydroxy-L-kynurenine => L-Alanine + 3-Hydroxyanthranilate  (c)

9. 3-Hydroxyanthranilate:oxygen 3,4-oxidoreductase (decyclizing) (r114)
   Oxygen + 3-Hydroxyanthranilate => 2-Amino-3-carboxymuconate semialdehyde  (c)

10. 2-Amino-3-carboxymuconate semialdehyde carboxy-lyase (r862)
   2-Amino-3-carboxymuconate semialdehyde => CO2 + 2-Aminomuconate semialdehyde  (c)

11. 2-Aminomuconate semialdehyde:NAD+ 6-oxidoreductase (r170)
   H2O + NAD+ + 2-Aminomuconate semialdehyde => NADH + H+ + 2-Aminomuconate  (c)

12. Acting on the CH-NH group of donors (r256)
   H2O + NADH + H+ + 2-Aminomuconate => NAD+ + NH3 + 2-Oxoadipate  (c)

13. L-Kynurenine:2-oxoglutarate aminotransferase (r538)
   2-Oxoglutarate + L-Kynurenine => L-Glutamate + 4-(2-Aminophenyl)-2,4-dioxobutanoate  (c)

14. L-Kynurenine hydrolase (r846)
   H2O + L-Kynurenine => L-Alanine + Anthranilate  (c)

15. Formylkynurenine hydrolase (r848)
   H2O + L-Formylkynurenine => L-Alanine + Formylanthranilate  (c)

16. N-Formylanthranilate amidohydrolase (r785)
   H2O + Formylanthranilate => Formate + Anthranilate  (c)

17. L-tryptophan:oxygen 2-oxidoreductase (decarboxylating) (r115)
   Oxygen + L-Tryptophan => H2O + CO2 + (Indol-3-yl)acetamide  (c)

18. Indole-3-acetamide amidohydrolase (r795)
   H2O + (Indol-3-yl)acetamide => NH3 + Indole-3-acetate  (c)